Cardiolipin Biosynthesis CL(18:0/18:0/20:4(5Z,8Z,11Z,14Z)/20:4(5Z,8Z,11Z,14Z)) (SMP0093535, PW094556)

Organism: Rattus norvegicus
Category: Metabolic

Summary:
Cardiolipin (CL) is an important component of the inner mitochondrial membrane where it constitutes about 20% of the total lipid composition. It is essential for the optimal function of numerous enzymes that are involved in mitochondrial energy metabolism (Wikipedia). Cardiolipin biosynthesis occurs mainly in the mitochondria, but there also exists an alternative synthesis route for CDP-diacylglycerol that takes place in the endoplasmic reticulum. This second route may supplement this pathway. All membrane-localized enzymes are coloured dark green in the image. First, dihydroxyacetone phosphate (or glycerone phosphate) from glycolysis is used by the cytosolic enzyme glycerol-3-phosphate dehydrogenase [NAD(+)] to synthesize sn-glycerol 3-phosphate. Second, the mitochondrial outer membrane enzyme glycerol-3-phosphate acyltransferase esterifies an acyl-group to the sn-1 position of sn-glycerol 3-phosphate to form 1-acyl-sn-glycerol 3-phosphate (lysophosphatidic acid or LPA). Third, the enzyme 1-acyl-sn-glycerol-3-phosphate acyltransferase converts LPA into phosphatidic acid (PA or 1,2-diacyl-sn-glycerol 3-phosphate) by esterifying an acyl-group to the sn-2 position of the glycerol backbone. PA is then transferred to the inner mitochondrial membrane to continue cardiolipin synthesis. Fourth, magnesium-dependent phosphatidate cytidylyltransferase catalyzes the conversion of PA into CDP-diacylglycerol. Fifth, CDP-diacylglycerol--glycerol-3-phosphate 3-phosphatidyltransferase synthesizes phosphatidylglycerophosphate (PGP). Sixth, phosphatidylglycerophosphatase and protein-tyrosine phosphatase dephosphorylates PGP to form phosphatidylglycerol (PG). Last, cardiolipin synthase catalyzes the synthesis of cardiolipin by transferring a phosphatidyl group from a second CDP-diacylglycerol to PG. It requires a divalent metal cation cofactor.

Reactions and transport:
1. NADH + Dihydroxyacetone phosphate + Hydrogen Ion => NAD + Glycerol 3-phosphate; catalysed by Glycerol-3-phosphate dehydrogenase [NAD(+)], cytoplasmic (Gpd1l)
2. Stearoyl-CoA + Glycerol 3-phosphate => Coenzyme A + LPA(18:0/0:0); catalysed by Glycerol-3-phosphate acyltransferase 2, mitochondrial (Gpat2)
3. Stearoyl-CoA + LPA(18:0/0:0) => Coenzyme A + PA(18:0/18:0); catalysed by 1-acylglycerol-3-phosphate O-acyltransferase 1
4. Transport: PA(18:0/18:0) [Mitochondrial Outer Membrane] => PA(18:0/18:0) [Mitochondrial Inner Membrane]
5. Cytidine triphosphate + PA(18:0/18:0) => Pyrophosphate + CDP-DG(18:0/18:0); catalysed by Phosphatidate cytidylyltransferase (Cds2); EC 2.7.7.41
6. CDP-DG(18:0/18:0) + Glycerol 3-phosphate => Cytidine monophosphate + PGP(18:0/18:0); catalysed by CDP-diacylglycerol--glycerol-3-phosphate 3-phosphatidyltransferase (Pgs1); EC 2.7.8.5
7. Water + PGP(18:0/18:0) => PG(18:0/18:0) + Phosphate; catalysed by Phosphatidylglycerophosphatase and protein-tyrosine phosphatase 1 (Ptpmt1)
8. PG(18:0/18:0) + CDP-DG(20:4(5Z,8Z,11Z,14Z)/20:4(5Z,8Z,11Z,14Z)) => Cytidine monophosphate + CL(18:0/18:0/20:4(5Z,8Z,11Z,14Z)/20:4(5Z,8Z,11Z,14Z)); catalysed by Cardiolipin synthase (CMP-forming) (Crls1)

Linked pathways:
Glycolysis via Dihydroxyacetone phosphate

Proteins:
Phosphatidate cytidylyltransferase (Cds2, G3V8W2); Phosphatidylglycerophosphatase and protein-tyrosine phosphatase 1 (Ptpmt1, G3V7B6); CDP-diacylglycerol--glycerol-3-phosphate 3-phosphatidyltransferase (Pgs1, D4A5W8); Cardiolipin synthase (CMP-forming) (Crls1, Q5U2V5); Glycerol-3-phosphate dehydrogenase [NAD(+)] (Gpd1l, D3ZAP9); Glycerol-3-phosphate acyltransferase 2, mitochondrial (Gpat2, D3ZI76); 1-acylglycerol-3-phosphate O-acyltransferase 1

Metabolites:
CDP-DG(18:0/18:0); CDP-DG(20:4(5Z,8Z,11Z,14Z)/20:4(5Z,8Z,11Z,14Z)); CL(18:0/18:0/20:4(5Z,8Z,11Z,14Z)/20:4(5Z,8Z,11Z,14Z)); Coenzyme A; Cytidine monophosphate; Cytidine triphosphate; Dihydroxyacetone phosphate; Glycerol 3-phosphate; Hydrogen Ion; LPA(18:0/0:0); NAD; NADH; PA(18:0/18:0); PG(18:0/18:0); PGP(18:0/18:0); Phosphate; Pyrophosphate; Stearoyl-CoA; Water